CP076683 (sDiegoMart/coralme): Tyrosine metabolism
Organism: an organism or community that the file does not name
3 reactions and 2 genes.
The model file names no subsystems; reactions are grouped by the subsystem or pathway that their identifiers have in BiGG, VMH, KEGG or MetaCyc, so a group may be only a fragment of its pathway.

1. Fumarylacetoacetase (FUMAC), EC 3.7.1.2
   H2O + 4 Fumarylacetoacetate → H+ + Acetoacetate + Fumarate  (cytosol)
   Genes: G_PA14_38530 [KQ248_14720]

2. Homogentisateoxygen 1 2 oxidoreductase  decyclizing (HGNTOR), EC 1.13.11.5
   O2 + Homogentisate → H+ + 4 Maleylacetoacetate  (cytosol)
   Genes: G_PA14_38510 [KQ248_14715]

3. TYRDH, EC 1.4.3.4, 1.4.3.22, 1.4.9.2, 1.4.3.21, 1.4.99.4
   H2O + O2 + Tyramine ⇌ Hydrogen peroxide + Ammonium + 4-Hydroxyphenylacetaldehyde  (cytosol)

Genes: G_PA14_38530, G_PA14_38510